Path2Models BMID000000142049: Arginine and proline metabolism
Organism: Streptococcus equi subsp. zooepidemicus (strain MGCS10565)
19 reactions and 12 genes.
The model assigns no subsystems; reactions are grouped by the KEGG pathway of their KEGG reaction, so a group may be only a fragment of its pathway. Arrows are two-way because the pipeline did not curate directions.

- H(+) + L-glutamine zwitterion + ADP + phosphate <=> NH4(+) + ATP + L-glutamate in the intracellular. L-Glutamate:ammonia ligase (ADP-forming) (EC 6.3.1.2), encoded by Sez_0278.
- H2O + NADP(+) + L-glutamate <=> H(+) + NH4(+) + 2-oxoglutarate + NADPH in the intracellular. L-Glutamate:NADP+ oxidoreductase (deaminating) (EC 1.4.1.13, 1.4.1.2, 1.4.1.3, 1.4.1.4), encoded by Sez_1090.
- H2O + NAD(+) + L-glutamate <=> H(+) + NADH(2-) + NH4(+) + 2-oxoglutarate in the intracellular. L-glutamate:NAD+ oxidoreductase (deaminating) (EC 1.4.1.2, 1.4.1.3, 1.4.1.4), encoded by Sez_1090.
- H(+) + H(+) + NADH(2-) + (S)-1-pyrroline-5-carboxylate <=> L-proline + NAD(+) in the intracellular. L-Proline:NAD+ 5-oxidoreductase (EC 1.5.1.2, 1.5.99.8), encoded by Sez_1850.
- H(+) + H(+) + NADH(2-) + 1-pyrroline-3-hydroxy-5-carboxylate <=> NAD(+) + trans-4-hydroxy-L-proline zwitterion in the intracellular. trans-4-Hydroxy-L-proline:NAD+ 5-oxidoreductase (EC 1.5.1.12, 1.5.1.2), encoded by Sez_1850.
- H(+) + H(+) + NADPH + 1-pyrroline-3-hydroxy-5-carboxylate <=> NADP(+) + trans-4-hydroxy-L-proline zwitterion in the intracellular. trans-4-Hydroxy-L-proline:NADP+ 5-oxidoreductase (EC 1.5.1.12, 1.5.1.2), encoded by Sez_1850.
- H(+) + FADH2 + 1-pyrroline-3-hydroxy-5-carboxylate <=> trans-4-hydroxy-L-proline zwitterion + FAD in the intracellular. trans-4-Hydroxy-L-proline:(acceptor) oxidoreductase (EC 1.5.-.-, 1.5.1.12, 1.5.99.8), encoded by Sez_1850.
- 2 H(+) + (S)-1-pyrroline-5-carboxylate + NADPH <=> L-proline + NADP(+) in the intracellular. L-Proline:NADP+ 5-oxidoreductase (EC 1.5.1.2), encoded by Sez_1850.
- H(+) + L-gamma-glutamyl phosphate(2-) + NADPH <=> L-glutamic 5-semialdehyde zwitterion + NADP(+) + phosphate in the intracellular. L-glutamate-5-semialdehyde:NADP+ 5-oxidoreductase (phosphorylating) (EC 1.2.1.41), encoded by Sez_1590.
- 4 H2O + 2 L-citrulline zwitterion + 2 nitric oxide + 3 NADP(+) <=> H(+) + 4 dioxygen + 3 NADPH + 2 L-argininium(1+) in the intracellular. L-Arginine,NADPH:oxygen oxidoreductase (nitric-oxide-forming) (EC 1.14.13.165, 1.14.13.39), encoded by Sez_0568.
- H2O + L-argininium(1+) <=> NH4(+) + L-citrulline zwitterion in the intracellular. L-Arginine iminohydrolase (EC 3.5.3.15, 3.5.3.6), encoded by Sez_0568.
- H(+) + L-citrulline zwitterion + phosphate <=> L-ornithinium(1+) + carbamoyl phosphate(2-) in the intracellular. Carbamoyl-phosphate:L-ornithine carbamoyltransferase (EC 2.1.3.3), encoded by Sez_0570.
- 2 H(+) + carbamoyl phosphate(2-) + ADP <=> CO(2) + NH4(+) + ATP in the intracellular. ATP:carbamate phosphotransferase (EC 2.7.2.2), encoded by Sez_0573.
- 3 H(+) + carbamoyl phosphate(2-) + 2 ADP + phosphate <=> CO(2) + NH4(+) + H2O + 2 ATP in the intracellular. Carbon-dioxide:ammonia ligase (ADP-forming,carbamate-phosphorylating) (EC 6.3.4.16), encoded by Sez_0573.
- H2O + 4-guanidiniumylbutanamide(1+) <=> 4-guanidinobutanoic acid zwitterion + NH4(+) in the intracellular. 4-Guanidinobutanamide amidohydrolase (EC 3.5.1.4), encoded by Sez_1156.
- H2O + L-glutamine zwitterion <=> NH4(+) + L-glutamate in the intracellular. L-Glutamine amidohydrolase (EC 1.4.1.13, 1.4.7.1, 3.5.1.2, 3.5.1.38, 4.3.3.6, 6.3.5.4, 6.3.5.5), encoded by Sez_0278.
- ATP + L-glutamate <=> L-gamma-glutamyl phosphate(2-) + ADP in the intracellular. ATP:L-glutamate 5-phosphotransferase (EC 2.7.2.11), encoded by Sez_1591.
- H(+) + AH2 + (S)-1-pyrroline-5-carboxylate <=> L-proline + an oxidized electron acceptor in the intracellular. L-proline:(acceptor) oxidoreductase (EC 1.5.99.8), encoded by Sez_1850.
- pyruvate + glyoxylate <=> D-4-hydroxy-2-oxoglutarate in the intracellular. D-4-Hydroxy-2-oxoglutarate glyoxylate-lyase (EC 4.1.1.3, 4.1.2.14, 4.1.3.16), encoded by Sez_0992 or Sez_0688 or Sez_1300.

Genes: Sez_0573, Sez_1090, Sez_0278, Sez_0570, Sez_1850, Sez_0992, Sez_0688, Sez_1300, Sez_1156, Sez_1591, Sez_1590, Sez_0568